Vitamin B2 metabolism in Staphylococcus aureus subsp aureus Mu50 omega
Subsystem of AGORA2 Staphylococcus aureus subsp aureus Mu50 omega, a genome-scale metabolic model of Staphylococcus aureus subsp aureus Mu50 omega, version 2.01. It holds 14 reactions and 13 genes.

1. 3,4-Dihydroxy-2-butanone-4-phosphate synthase (DB4PS), EC 4.1.99.12
   D-ribulose 5-phosphate(2-) -> 3,4-dihydroxy-2-butanone 4-phosphate + Formate + H+  (cytosol)
   Genes: 585891.3.1822_6.peg
   MetaNetX MNXR26412

2. riboflavin synthase (RBFSa), EC 2.5.1.9
   4-(1-D-Ribitylamino)-5-aminouracil + 3,4-dihydroxy-2-butanone 4-phosphate -> 6,7-Dimethyl-8-(1-D-ribityl)lumazine + 2 H2O + phosphate  (cytosol)
   Genes: 585891.3.1821_8.peg
   MetaNetX MNXR82301

3. riboflavin synthase (RBFSb), EC 2.5.1.9
   2 6,7-Dimethyl-8-(1-D-ribityl)lumazine -> 4-(1-D-Ribitylamino)-5-aminouracil + Riboflavin  (cytosol)
   Genes: 585891.3.1823_10.peg
   MetaNetX MNXR84099

4. Riboflavin Kinase (RBFK), EC 2.7.1.26
   ATP + Riboflavin -> ADP + FMN + H+  (cytosol)
   Genes: 585891.3.1303_19_17.peg
   KEGG R00549; MetaNetX MNXR103429

5. FMN Adenylyltransferase (FMNAT), EC 2.7.7.2
   ATP + FMN + H+ -> FAD + Diphosphate  (cytosol)
   Genes: 585891.3.1303_19_17.peg
   Rhea 17240; KEGG R00161; MetaNetX MNXR95501

6. FMN reductase (FMNRx), EC 1.5.1.29
   FMN + H+ + NADH -> Reduced FMN + NAD+  (cytosol)
   Genes: C59_RS01765
   MetaNetX MNXR69003

7. diaminohydroxyphosphoribosylaminopryrimidine deaminase (25drapp) (DHPPDA2), EC 3.5.4.26
   2,5-Diamino-6-(ribosylamino)-4-(3H)-pyrimidinone 5-phosphate + H2O + H+ -> 5-Amino-6-(5-phosphoribosylamino)uracil + Ammonium  (cytosol)
   Genes: 585891.3.1824_2_5.peg

8. 5-amino-6-(5-phosphoribosylamino)uracil reductase (APRAUR), EC 1.1.1.193
   5-Amino-6-(5-phosphoribosylamino)uracil + H+ + NADPH -> 5-Amino-6-(5-phosphoribitylamino)uracil + NADP+  (cytosol)
   Genes: 585891.3.1824_2_5.peg
   MetaNetX MNXR745

9. pyrimidine phosphatase (PMDPHT), EC 3.1.3.-
   5-Amino-6-(5-phosphoribitylamino)uracil + H2O -> 4-(1-D-Ribitylamino)-5-aminouracil + phosphate  (cytosol)
   Genes: 585891.3.995.peg
   MetaNetX MNXR4352

10. Ferroxidase (FERO), EC 1.16.3.1
   4 Fe2+ + 4 H+ + O2 -> 4 Fe3+ + 2 H2O  (cytosol)
   Genes: C59_RS11760
   MetaNetX MNXR2250

11. GTP cyclohydrolase II (GTPCII), EC 3.5.4.25
   GTP + 3 H2O -> 2,5-Diamino-6-hydroxy-4-(5-phosphoribosylamino)-pyrimidine + Formate + 2 H+ + Diphosphate  (cytosol)
   Genes: 585891.3.1822_6.peg
   MetaNetX MNXR2835

12. diaminohydroxyphosphoribosylaminopyrimidine deaminase (DHPPDA), EC 3.5.4.26
   2,5-Diamino-6-hydroxy-4-(5-phosphoribosylamino)-pyrimidine + H2O + H+ -> 5-Amino-6-(5-phosphoribosylamino)uracil + Ammonium  (cytosol)
   Genes: C59_RS09510 and C59_RS09510
   MetaNetX MNXR82287

13. GTP diphosphokinase (GTPDPK), EC 2.7.6.5
   ATP + GTP -> AMP + Guanosine 3-diphosphate 5-triphosphate + H+  (cytosol)
   Genes: C59_RS08770 or (C59_RS05360 or C59_RS13755)
   MetaNetX MNXR69192

14. 5-Nucleotidase (dTMP) (NTD5_a), EC 3.1.3.35, 3.1.3.5, 3.1.3.89
   H2O + NMN -> phosphate + N-Ribosylnicotinamide  (cytosol)
   Genes: C59_RS00125
   MetaNetX MNXR15016

Genes: 585891.3.1824_2_5.peg, 585891.3.1822_6.peg, C59_RS09510, C59_RS11760, 585891.3.1303_19_17.peg, C59_RS01765, C59_RS08770, C59_RS05360, C59_RS13755, C59_RS00125, 585891.3.995.peg, 585891.3.1821_8.peg, 585891.3.1823_10.peg